One subsystem of filtered-Reactions.tbl (DriesClose/Validation-PaRMMoSaHN), a genome-scale metabolic model of an organism or community that the file does not name: 3 reactions and 1 gene.

1. L-Leucine:2-oxoglutarate aminotransferase, EC 2.6.1.42
   2-Oxoglutarate + L-Leucine <=> L-Glutamate + 4MOP  (cytosol)
   Genes: MAHDIM_07335

2. L-Valine:2-oxoglutarate aminotransferase, EC 2.6.1.42
   2-Oxoglutarate + L-Valine <=> L-Glutamate + 3-Methyl-2-oxobutanoate  (cytosol)
   Genes: MAHDIM_07335

3. L-Isoleucine:2-oxoglutarate aminotransferase, EC 2.6.1.42
   2-Oxoglutarate + L-Isoleucine <=> L-Glutamate + 3MOP  (cytosol)
   Genes: MAHDIM_07335

Subsystem: L-leucine degradation V (oxidative Stickland reaction)